1965588.0 (lanl/friendlyNets): Starch and sucrose metabolism
Organism: Anaerofilum sp. An201
5 reactions and 4 genes.
The model file names no subsystems; reactions are grouped by the subsystem or pathway that their identifiers have in BiGG, VMH, KEGG or MetaCyc, so a group may be only a fragment of its pathway.

1. ATP:alpha-D-glucose-1-phosphate adenylyltransferase (rxn00695_c0), EC 2.7.7.27
   ATP + Glucose-1-phosphate → ADPglucose + PPi  (cytosol)
   Genes: WP_087293912.1 and WP_087293911.1

2. Maltose:phosphate 1-beta-D-glucosyltransferase (rxn01132_c0), EC 2.4.1.8
   Phosphate + Maltose ⇌ beta-D-Glucose 1-phosphate + D-Glucose  (cytosol)
   Genes: WP_087291203.1

3. Amylomaltase (maltotetraose) (rxn08127_c0), EC 2.4.1.25, 2.4.1.8, 3.2.1.20
   Maltose + Maltotetraose ⇌ D-Glucose + Maltopentaose  (cytosol)
   Genes: WP_087291480.1

4. Amylomaltase (maltopentaose) (rxn08128_c0), EC 2.4.1.25, 2.4.1.8, 3.2.1.20
   Maltose + Maltopentaose ⇌ Maltohexaose + D-Glucose  (cytosol)
   Genes: WP_087291480.1

5. Amylomaltase (maltotriose) (rxn08126_c0), EC 2.4.1.25, 2.4.1.8, 3.2.1.20
   Amylotriose + Maltose ⇌ D-Glucose + Maltotetraose  (cytosol)
   Genes: WP_087291480.1